# Alanine, aspartate and glutamate metabolism - Mannheimia haemolytica D171
KEGG pathway mham00250
Organism: Mannheimia haemolytica D171 (Prokaryotes > Bacteria > other Gammaproteobacteria > Mannheimia)
Genes are placed on KEGG's reference pathway by orthology. The organism may not use every step.
Class: Metabolism > Amino acid metabolism

Reactions:
* Succinate semialdehyde => Succinate. Succinate semialdehyde + NAD+ + H2O <=> Succinate + NADH + H+ (R00713, EC 1.2.1.16). Catalysed by succinate-semialdehyde dehydrogenase / glutarate-semialdehyde dehydrogenase: gabD (J450_08095).
* Succinate semialdehyde => Succinate. Succinate semialdehyde + NADP+ + H2O <=> Succinate + NADPH + H+ (R00714, EC 1.2.1.16, 1.2.1.79). Catalysed by succinate-semialdehyde dehydrogenase / glutarate-semialdehyde dehydrogenase: gabD.
* L-Glutamate <=> Ammonia + 2-Oxoglutarate. L-Glutamate + NADP+ + H2O <=> 2-Oxoglutarate + Ammonia + NADPH + H+ (R00248, EC 1.4.1.4). Catalysed by glutamate dehydrogenase (NADP+): J450_00445.
* L-Glutamate => L-Glutamine. ATP + L-Glutamate + Ammonia <=> ADP + Orthophosphate + L-Glutamine (R00253, EC 6.3.1.2). Catalysed by glutamine synthetase: glnA (J450_05980).
* L-Glutamine => Ammonia + L-Glutamate. L-Glutamine + H2O <=> L-Glutamate + Ammonia (R00256, EC 6.3.5.5). Catalysed by carbamoyl-phosphate synthase large subunit: carB (J450_07155); carbamoyl-phosphate synthase small subunit: J450_07160.
* L-Glutamine => Carbamoyl phosphate. 2 ATP + L-Glutamine + HCO3- + H2O <=> 2 ADP + Orthophosphate + L-Glutamate + Carbamoyl phosphate (R00575, EC 6.3.5.5). Catalysed by carbamoyl-phosphate synthase large subunit: carB; carbamoyl-phosphate synthase small subunit: J450_07160.
* L-Glutamine => D-Glucosamine 6-phosphate. L-Glutamine + D-Fructose 6-phosphate <=> L-Glutamate + D-Glucosamine 6-phosphate (R00768, EC 2.6.1.16). Catalysed by glutamine---fructose-6-phosphate transaminase (isomerizing): J450_07965.
* L-Glutamine => 5-Phosphoribosylamine. 5-Phosphoribosylamine + Diphosphate + L-Glutamate <=> L-Glutamine + 5-Phospho-alpha-D-ribose 1-diphosphate + H2O (R01072, EC 2.4.2.14). Catalysed by amidophosphoribosyltransferase: J450_12080.
* (S)-1-Pyrroline-5-carboxylate <=> L-Glutamate. (S)-1-Pyrroline-5-carboxylate + NAD+ + 2 H2O <=> L-Glutamate + NADH + H+ (R00707, EC 1.2.1.88). Catalysed by RHH-type transcriptional regulator, proline utilization regulon repressor / proline dehydrogenase / delta 1-pyrroline-5-carboxylate dehydrogenase: putA (J450_07420).
* (S)-1-Pyrroline-5-carboxylate <=> L-Glutamate. (S)-1-Pyrroline-5-carboxylate + NADP+ + 2 H2O <=> L-Glutamate + NADPH + H+ (R00708, EC 1.2.1.88). Catalysed by RHH-type transcriptional regulator, proline utilization regulon repressor / proline dehydrogenase / delta 1-pyrroline-5-carboxylate dehydrogenase: putA.
* L-Alanine <=> Pyruvate. L-Alanine + 2-Oxoglutarate <=> Pyruvate + L-Glutamate (R00258, EC 2.6.1.2). Catalysed by alanine-synthesizing transaminase: J450_03140.
* L-Aspartate <=> Oxaloacetate. L-Aspartate + 2-Oxoglutarate <=> Oxaloacetate + L-Glutamate (R00355, EC 2.6.1.1). Catalysed by aspartate aminotransferase: J450_00940.
* L-Aspartate => L-Asparagine. ATP + L-Aspartate + Ammonia <=> AMP + Diphosphate + L-Asparagine (R00483, EC 6.3.1.1). Catalysed by aspartate--ammonia ligase: J450_07210.
* L-Asparagine => L-Aspartate. L-Asparagine + H2O <=> L-Aspartate + Ammonia (R00485, EC 3.5.1.1). Catalysed by L-asparaginase: J450_00560, J450_04605.
* L-Aspartate => Fumarate. L-Aspartate <=> Fumarate + Ammonia (R00490, EC 4.3.1.1). Catalysed by aspartate ammonia-lyase: aspA (J450_03785).
* L-Aspartate <=> D-Aspartate (R00491, EC 5.1.1.13). Catalysed by aspartate racemase: J450_08085.
* L-Aspartate => N6-(1,2-Dicarboxyethyl)-AMP. GTP + IMP + L-Aspartate <=> GDP + Orthophosphate + N6-(1,2-Dicarboxyethyl)-AMP (R01135, EC 6.3.4.4). Catalysed by adenylosuccinate synthase: J450_02715.
* N6-(1,2-Dicarboxyethyl)-AMP => Fumarate. N6-(1,2-Dicarboxyethyl)-AMP <=> Fumarate + AMP (R01083, EC 4.3.2.2). Catalysed by adenylosuccinate lyase: J450_02120.
* L-Aspartate => N-(L-Arginino)succinate. ATP + L-Citrulline + L-Aspartate <=> AMP + Diphosphate + N-(L-Arginino)succinate (R01954, EC 6.3.4.5). Catalysed by argininosuccinate synthase: J450_12065.
* N-(L-Arginino)succinate => Fumarate. N-(L-Arginino)succinate <=> Fumarate + L-Arginine (R01086, EC 4.3.2.1). Catalysed by argininosuccinate lyase: J450_04510.

Compounds on the reference map, across all species:
Ammonia; Pyruvate; L-Glutamate; 2-Oxoglutarate; Oxaloacetate; L-Alanine; Succinate; L-Aspartate; L-Glutamine; Fumarate; L-Asparagine; Citrate; Carbamoyl phosphate; Succinate semialdehyde; 4-Aminobutanoate; D-Glucosamine 6-phosphate; D-Aspartate; N-Carbamoyl-L-aspartate; 2-Oxoglutaramate; N-Acetyl-L-aspartate; 2-Oxosuccinamate; 5-Phosphoribosylamine; N-(L-Arginino)succinate; N6-(1,2-Dicarboxyethyl)-AMP; (S)-1-Pyrroline-5-carboxylate; N-Acetylaspartylglutamate; beta-Citryl-L-glutamate; N-Acetylaspartylglutamylglutamate

Related pathways:
* Glycolysis / Gluconeogenesis; Citrate cycle (TCA cycle); Arginine biosynthesis; Purine metabolism; Pyrimidine metabolism; Glycine, serine and threonine metabolism; Monobactam biosynthesis; Lysine biosynthesis; Arginine and proline metabolism; Histidine metabolism; Cyanoamino acid metabolism; D-Amino acid metabolism; Glutathione metabolism; Amino sugar and nucleotide sugar metabolism; Pyruvate metabolism; Glyoxylate and dicarboxylate metabolism; Butanoate metabolism; C5-Branched dibasic acid metabolism; Nicotinate and nicotinamide metabolism; Pantothenate and CoA biosynthesis; Porphyrin metabolism; Nitrogen metabolism
